Pathway: Biosynthesis of secondary metabolites - Gimesia fumaroli (part 1 of 3)
KEGG pathway gfm01110
Organism: Gimesia fumaroli (Prokaryotes > Bacteria > Planctomycetota > Gimesia)
Derived from the reference map by orthology, which does not show that the pathway is active here.
Class: Pathway map

Valine/isoleucine biosynthesis, pyruvate => valine / 2-oxobutanoate => isoleucine (module M00019, complete in this genome):
1) Pyruvate <=> (S)-2-Acetolactate. (S)-2-Acetolactate + CO2 <=> 2 Pyruvate (R00226, EC 2.2.1.6). Catalysed by acetolactate synthase I/II/III large subunit: ilvG (Enr17x_57350); acetolactate synthase I/III small subunit: ilvH (Enr17x_31630).
2) (S)-2-Acetolactate <=> 3-Hydroxy-3-methyl-2-oxobutanoic acid (R05071, EC 1.1.1.86). Catalysed by ketol-acid reductoisomerase: ilvC (Enr17x_31640).
3) 3-Hydroxy-3-methyl-2-oxobutanoic acid <=> (R)-2,3-Dihydroxy-3-methylbutanoate. (R)-2,3-Dihydroxy-3-methylbutanoate + NADP+ <=> 3-Hydroxy-3-methyl-2-oxobutanoic acid + NADPH + H+ (R04440, EC 1.1.1.86). Catalysed by ketol-acid reductoisomerase: ilvC.
  Alternative to steps 2-3: (S)-2-Acetolactate => (R)-2,3-Dihydroxy-3-methylbutanoate. (R)-2,3-Dihydroxy-3-methylbutanoate + NADP+ <=> (S)-2-Acetolactate + NADPH + H+ (R04439, EC 1.1.1.86). Catalysed by ketol-acid reductoisomerase: ilvC.
4) (R)-2,3-Dihydroxy-3-methylbutanoate <=> 3-Methyl-2-oxobutanoic acid. (R)-2,3-Dihydroxy-3-methylbutanoate <=> 3-Methyl-2-oxobutanoic acid + H2O (R04441, EC 4.2.1.9). Catalysed by dihydroxy-acid dehydratase: ilvD_1 (Enr17x_35730), ilvD_2 (Enr17x_54900).
5) 3-Methyl-2-oxobutanoic acid <=> L-Valine. L-Valine + 2-Oxoglutarate <=> 3-Methyl-2-oxobutanoic acid + L-Glutamate (R01214, EC 2.6.1.42). Catalysed by branched-chain amino acid aminotransferase: ilvE_1 (Enr17x_02560), dat (Enr17x_31090), ilvE_2 (Enr17x_41760).
6) New starting compound: 2-Oxobutanoate <=> (S)-2-Aceto-2-hydroxybutanoate. Pyruvate + 2-Oxobutanoate <=> (S)-2-Aceto-2-hydroxybutanoate + CO2 (R08648, EC 2.2.1.6). Catalysed by acetolactate synthase I/II/III large subunit: ilvG; acetolactate synthase I/III small subunit: ilvH.
7) (S)-2-Aceto-2-hydroxybutanoate <=> (R)-3-Hydroxy-3-methyl-2-oxopentanoate (R05069, EC 1.1.1.86). Catalysed by ketol-acid reductoisomerase: ilvC.
8) (R)-3-Hydroxy-3-methyl-2-oxopentanoate <=> (R)-2,3-Dihydroxy-3-methylpentanoate. (R)-2,3-Dihydroxy-3-methylpentanoate + NADP+ <=> (R)-3-Hydroxy-3-methyl-2-oxopentanoate + NADPH + H+ (R05068, EC 1.1.1.86). Catalysed by ketol-acid reductoisomerase: ilvC.
9) (R)-2,3-Dihydroxy-3-methylpentanoate <=> (S)-3-Methyl-2-oxopentanoic acid. (R)-2,3-Dihydroxy-3-methylpentanoate <=> (S)-3-Methyl-2-oxopentanoic acid + H2O (R05070, EC 4.2.1.9). Catalysed by dihydroxy-acid dehydratase: ilvD_1, ilvD_2.
10) (S)-3-Methyl-2-oxopentanoic acid <=> L-Isoleucine. L-Isoleucine + 2-Oxoglutarate <=> (S)-3-Methyl-2-oxopentanoic acid + L-Glutamate (R02199, EC 2.6.1.42). Catalysed by branched-chain amino acid aminotransferase: ilvE_1, dat, ilvE_2.

Lysine biosynthesis, DAP aminotransferase pathway, aspartate => lysine (module M00527, complete in this genome):
1) L-Aspartate <=> 4-Phospho-L-aspartate. ATP + L-Aspartate <=> ADP + 4-Phospho-L-aspartate (R00480, EC 2.7.2.4). Catalysed by aspartate kinase: lysC (Enr17x_25710).
2) 4-Phospho-L-aspartate <=> L-Aspartate 4-semialdehyde. L-Aspartate 4-semialdehyde + Orthophosphate + NADP+ <=> 4-Phospho-L-aspartate + NADPH + H+ (R02291, EC 1.2.1.11). Catalysed by aspartate-semialdehyde dehydrogenase: asd (Enr17x_23820).
3) L-Aspartate 4-semialdehyde <=> (2S,4S)-4-Hydroxy-2,3,4,5-tetrahydrodipicolinate. L-Aspartate 4-semialdehyde + Pyruvate <=> (2S,4S)-4-Hydroxy-2,3,4,5-tetrahydrodipicolinate + H2O (R10147, EC 4.3.3.7). Catalysed by 4-hydroxy-tetrahydrodipicolinate synthase: Enr17x_12350, dapA_1 (Enr17x_12920), yagE (Enr17x_13350), dapA_2 (Enr17x_17050), dapA_4 (Enr17x_31060).
4) (2S,4S)-4-Hydroxy-2,3,4,5-tetrahydrodipicolinate <=> 2,3,4,5-Tetrahydrodipicolinate. 2,3,4,5-Tetrahydrodipicolinate + NAD+ + H2O <=> (2S,4S)-4-Hydroxy-2,3,4,5-tetrahydrodipicolinate + NADH + H+ (R04198, EC 1.17.1.8). Catalysed by 4-hydroxy-tetrahydrodipicolinate reductase: dapB (Enr17x_06670). Alternatively: 2,3,4,5-Tetrahydrodipicolinate + NADP+ + H2O <=> (2S,4S)-4-Hydroxy-2,3,4,5-tetrahydrodipicolinate + NADPH + H+ (R04199, EC 1.17.1.8). Catalysed by 4-hydroxy-tetrahydrodipicolinate reductase: dapB.
5) 2,3,4,5-Tetrahydrodipicolinate <=> LL-2,6-Diaminoheptanedioate. LL-2,6-Diaminoheptanedioate + 2-Oxoglutarate <=> 2,3,4,5-Tetrahydrodipicolinate + L-Glutamate + H2O (R07613, EC 2.6.1.83). Catalysed by LL-diaminopimelate aminotransferase: dapL (Enr17x_61180).
6) LL-2,6-Diaminoheptanedioate <=> meso-2,6-Diaminoheptanedioate (R02735, EC 5.1.1.7). Catalysed by diaminopimelate epimerase: dapF (Enr17x_56640).
7) meso-2,6-Diaminoheptanedioate <=> L-Lysine. meso-2,6-Diaminoheptanedioate <=> L-Lysine + CO2 (R00451, EC 4.1.1.20). Catalysed by diaminopimelate decarboxylase: lysA_1 (Enr17x_00130), lysA_2 (Enr17x_23810).

Shikimate pathway, phosphoenolpyruvate + erythrose-4P => chorismate (module M00022, complete in this genome):
1) Phosphoenolpyruvate + D-Erythrose 4-phosphate <=> 2-Dehydro-3-deoxy-D-arabino-heptonate 7-phosphate. Phosphoenolpyruvate + D-Erythrose 4-phosphate + H2O <=> 2-Dehydro-3-deoxy-D-arabino-heptonate 7-phosphate + Orthophosphate (R01826, EC 2.5.1.54). Catalysed by 3-deoxy-7-phosphoheptulonate synthase: aroF_1 (Enr17x_00900); 3-deoxy-7-phosphoheptulonate synthase: aroF_2 (Enr17x_39760).
2) 2-Dehydro-3-deoxy-D-arabino-heptonate 7-phosphate <=> 3-Dehydroquinate. 2-Dehydro-3-deoxy-D-arabino-heptonate 7-phosphate <=> 3-Dehydroquinate + Orthophosphate (R03083, EC 4.2.3.4). Catalysed by 3-dehydroquinate synthase: aroB (Enr17x_48770).
3) 3-Dehydroquinate <=> 3-Dehydroshikimate. 3-Dehydroquinate <=> 3-Dehydroshikimate + H2O (R03084, EC 4.2.1.10). Catalysed by 3-dehydroquinate dehydratase / shikimate dehydrogenase: aroE_1 (Enr17x_03390), aroE_2 (Enr17x_11370).
4) 3-Dehydroshikimate <=> Shikimate. Shikimate + NADP+ <=> 3-Dehydroshikimate + NADPH + H+ (R02413, EC 1.1.1.25). Catalysed by 3-dehydroquinate dehydratase / shikimate dehydrogenase: aroE_1, aroE_2.
5) Shikimate <=> Shikimate 3-phosphate. ATP + Shikimate <=> ADP + Shikimate 3-phosphate (R02412, EC 2.7.1.71). Catalysed by shikimate kinase: aroK_1 (Enr17x_00910), aroK_2 (Enr17x_11380).
6) Shikimate 3-phosphate <=> 5-O-(1-Carboxyvinyl)-3-phosphoshikimate. Phosphoenolpyruvate + Shikimate 3-phosphate <=> Orthophosphate + 5-O-(1-Carboxyvinyl)-3-phosphoshikimate (R03460, EC 2.5.1.19). Catalysed by 3-phosphoshikimate 1-carboxyvinyltransferase: aroA (Enr17x_44010).
7) 5-O-(1-Carboxyvinyl)-3-phosphoshikimate <=> Chorismate. 5-O-(1-Carboxyvinyl)-3-phosphoshikimate <=> Chorismate + Orthophosphate (R01714, EC 4.2.3.5). Catalysed by chorismate synthase: aroC (Enr17x_50230).

Tryptophan biosynthesis, chorismate => tryptophan (module M00023, complete in this genome):
1) Chorismate <=> Anthranilate. Chorismate + Ammonia <=> Anthranilate + Pyruvate + H2O (R00985, EC 4.1.3.27). Catalysed by anthranilate synthase component I: trpE (Enr17x_47620); anthranilate synthase component II: trpG_1 (Enr17x_24530). Alternatively: Chorismate + L-Glutamine <=> Anthranilate + Pyruvate + L-Glutamate (R00986, EC 4.1.3.27). Catalysed by anthranilate synthase component I: trpE; anthranilate synthase component II: trpG_1.
2) Anthranilate <=> N-(5-Phospho-D-ribosyl)anthranilate. N-(5-Phospho-D-ribosyl)anthranilate + Diphosphate <=> Anthranilate + 5-Phospho-alpha-D-ribose 1-diphosphate (R01073, EC 2.4.2.18). Catalysed by anthranilate phosphoribosyltransferase: trpD (Enr17x_40700).
3) N-(5-Phospho-D-ribosyl)anthranilate <=> 1-(2-Carboxyphenylamino)-1-deoxy-D-ribulose 5-phosphate (R03509, EC 5.3.1.24). Catalysed by phosphoribosylanthranilate isomerase: trpF (Enr17x_34900).
4) 1-(2-Carboxyphenylamino)-1-deoxy-D-ribulose 5-phosphate <=> Indoleglycerol phosphate. 1-(2-Carboxyphenylamino)-1-deoxy-D-ribulose 5-phosphate <=> Indoleglycerol phosphate + CO2 + H2O (R03508, EC 4.1.1.48). Catalysed by indole-3-glycerol phosphate synthase: trpC (Enr17x_60040).
5) Indoleglycerol phosphate <=> L-Tryptophan. L-Serine + Indoleglycerol phosphate <=> L-Tryptophan + D-Glyceraldehyde 3-phosphate + H2O (R02722, EC 4.2.1.20). Catalysed by tryptophan synthase alpha chain: trpA (Enr17x_08050); tryptophan synthase beta chain: trpB (Enr17x_08060).

Ornithine-ammonia cycle (module M00978, complete in this genome):
1) Ammonia <=> L-Glutamine. ATP + L-Glutamate + Ammonia <=> ADP + Orthophosphate + L-Glutamine (R00253, EC 6.3.1.2). Catalysed by glutamine synthetase: glnA_1 (Enr17x_07110), glnA_2 (Enr17x_08740), glnA_3 (Enr17x_41420), glnA_4 (Enr17x_48990).
2) L-Glutamine <=> Carbamoyl phosphate. 2 ATP + L-Glutamine + HCO3- + H2O <=> 2 ADP + Orthophosphate + L-Glutamate + Carbamoyl phosphate (R00575, EC 6.3.5.5). Catalysed by carbamoyl-phosphate synthase large subunit: carB_2 (Enr17x_57470); carbamoyl-phosphate synthase small subunit: carA (Enr17x_14240).
3) Carbamoyl phosphate <=> L-Citrulline. Carbamoyl phosphate + L-Ornithine <=> Orthophosphate + L-Citrulline (R01398, EC 2.1.3.3). Catalysed by ornithine carbamoyltransferase: argF (Enr17x_44980).
4) L-Citrulline <=> N-(L-Arginino)succinate. ATP + L-Citrulline + L-Aspartate <=> AMP + Diphosphate + N-(L-Arginino)succinate (R01954, EC 6.3.4.5). Catalysed by argininosuccinate synthase: argG (Enr17x_05860).
5) N-(L-Arginino)succinate <=> L-Arginine. N-(L-Arginino)succinate <=> Fumarate + L-Arginine (R01086, EC 4.3.2.1). Catalysed by argininosuccinate lyase: Enr17x_36670.
6) L-Arginine <=> CO2 + Ammonia. L-Arginine + 2 H2O <=> L-Ornithine + CO2 + 2 Ammonia (R13308, EC 3.5.3.27). Catalysed by arginine dihydrolase: Enr17x_47060.

Leucine biosynthesis, 2-oxoisovalerate => 2-oxoisocaproate (module M00432, complete in this genome):
1) 3-Methyl-2-oxobutanoic acid + Acetyl-CoA <=> alpha-Isopropylmalate. alpha-Isopropylmalate + CoA <=> Acetyl-CoA + 3-Methyl-2-oxobutanoic acid + H2O (R01213, EC 2.3.3.13). Catalysed by 2-isopropylmalate synthase: leuA_1 (Enr17x_21940), leuA_2 (Enr17x_37420), leuA_3 (Enr17x_41250).
2) alpha-Isopropylmalate <=> (2R,3S)-3-Isopropylmalate. alpha-Isopropylmalate <=> 2-Isopropylmaleate + H2O (R03968, EC 4.2.1.33). Catalysed by 3-isopropylmalate/(R)-2-methylmalate dehydratase large subunit: leuC (Enr17x_32180); 3-isopropylmalate/(R)-2-methylmalate dehydratase small subunit: leuD (Enr17x_32190). Then: (2R,3S)-3-Isopropylmalate <=> 2-Isopropylmaleate + H2O (R04001, EC 4.2.1.33). Catalysed by 3-isopropylmalate/(R)-2-methylmalate dehydratase large subunit: leuC; 3-isopropylmalate/(R)-2-methylmalate dehydratase small subunit: leuD.
3) (2R,3S)-3-Isopropylmalate => 4-Methyl-2-oxopentanoate. (2R,3S)-3-Isopropylmalate + NAD+ <=> (2S)-2-Isopropyl-3-oxosuccinate + NADH + H+ (R04426, EC 1.1.1.85). Catalysed by 3-isopropylmalate dehydrogenase: leuB (Enr17x_31420). Then: 4-Methyl-2-oxopentanoate + CO2 <=> (2S)-2-Isopropyl-3-oxosuccinate (R01652). Non-enzymatic.

dTDP-L-Rha biosynthesis, Glc-1P => dTDP-L-Rha (module M00793, complete in this genome):
1) D-Glucose 1-phosphate <=> dTDP-glucose. dTTP + D-Glucose 1-phosphate <=> Diphosphate + dTDP-glucose (R02328, EC 2.7.7.24). Catalysed by glucose-1-phosphate thymidylyltransferase: rmlA2 (Enr17x_46930).
2) dTDP-glucose <=> dTDP-4-oxo-6-deoxy-D-glucose. dTDP-glucose <=> dTDP-4-oxo-6-deoxy-D-glucose + H2O (R06513, EC 4.2.1.46). Catalysed by dTDP-glucose 4,6-dehydratase: rfbB_2 (Enr17x_26050).
3) dTDP-4-oxo-6-deoxy-D-glucose <=> dTDP-4-dehydro-beta-L-rhamnose (R06514, EC 5.1.3.13). Catalysed by dTDP-4-dehydrorhamnose 3,5-epimerase: rmlC (Enr17x_37250).
4) dTDP-4-dehydro-beta-L-rhamnose <=> dTDP-L-rhamnose. dTDP-L-rhamnose + NADP+ <=> dTDP-4-dehydro-beta-L-rhamnose + NADPH + H+ (R02777, EC 1.1.1.133). Catalysed by dTDP-4-dehydrorhamnose reductase: Enr17x_50660, rmlD (Enr17x_51310).

Cysteine biosynthesis, serine => cysteine (module M00021, complete in this genome):
1) L-Serine <=> O-Acetyl-L-serine. L-Serine + Acetyl-CoA <=> O-Acetyl-L-serine + CoA (R00586, EC 2.3.1.30). Catalysed by serine O-acetyltransferase: cysE_1 (Enr17x_32950), cysE_2 (Enr17x_54780).
2) O-Acetyl-L-serine + Hydrogen sulfide <=> L-Cysteine. O-Acetyl-L-serine + Hydrogen sulfide <=> L-Cysteine + Acetate (R00897, EC 2.5.1.47). Catalysed by cysteine synthase: cysK (Enr17x_59790).

Histidine biosynthesis, PRPP => histidine (module M00026, partly present):
1) 5-Phospho-alpha-D-ribose 1-diphosphate <=> 1-(5-Phospho-D-ribosyl)-ATP. 1-(5-Phospho-D-ribosyl)-ATP + Diphosphate <=> ATP + 5-Phospho-alpha-D-ribose 1-diphosphate (R01071, EC 2.4.2.17). Catalysed by ATP phosphoribosyltransferase: hisG (Enr17x_47330).
2) 1-(5-Phospho-D-ribosyl)-ATP <=> Phosphoribosyl-AMP. Reaction R04035. No gene is listed for this step.
3) Phosphoribosyl-AMP <=> 5-(5-Phospho-D-ribosylaminoformimino)-1-(5-phosphoribosyl)-imidazole-4-carboxamide. Phosphoribosyl-AMP + H2O <=> 5-(5-Phospho-D-ribosylaminoformimino)-1-(5-phosphoribosyl)-imidazole-4-carboxamide (R04037, EC 3.5.4.19). Catalysed by phosphoribosyl-AMP cyclohydrolase: Enr17x_60840.
4) 5-(5-Phospho-D-ribosylaminoformimino)-1-(5-phosphoribosyl)-imidazole-4-carboxamide <=> N-(5'-Phospho-D-1'-ribulosylformimino)-5-amino-1-(5''-phospho-D-ribosyl)-4-imidazolecarboxamide (R04640, EC 5.3.1.16). Catalysed by phosphoribosylformimino-5-aminoimidazole carboxamide ribotide isomerase: Enr17x_09250, hisA (Enr17x_11410).
5) N-(5'-Phospho-D-1'-ribulosylformimino)-5-amino-1-(5''-phospho-D-ribosyl)-4-imidazolecarboxamide <=> D-erythro-1-(Imidazol-4-yl)glycerol 3-phosphate. N-(5'-Phospho-D-1'-ribulosylformimino)-5-amino-1-(5''-phospho-D-ribosyl)-4-imidazolecarboxamide + L-Glutamine <=> D-erythro-1-(Imidazol-4-yl)glycerol 3-phosphate + 1-(5'-Phosphoribosyl)-5-amino-4-imidazolecarboxamide + L-Glutamate (R04558, EC 4.3.2.10). Catalysed by imidazole glycerol-phosphate synthase subunit HisF: hisF_1 (Enr17x_02340), hisF_2 (Enr17x_19820); imidazole glycerol-phosphate synthase subunit HisH: hisH1 (Enr17x_11400), hisH (Enr17x_19830).
6) D-erythro-1-(Imidazol-4-yl)glycerol 3-phosphate <=> 3-(Imidazol-4-yl)-2-oxopropyl phosphate. D-erythro-1-(Imidazol-4-yl)glycerol 3-phosphate <=> 3-(Imidazol-4-yl)-2-oxopropyl phosphate + H2O (R03457, EC 4.2.1.19). Catalysed by imidazoleglycerol-phosphate dehydratase: hisB (Enr17x_08220).
7) 3-(Imidazol-4-yl)-2-oxopropyl phosphate <=> L-Histidinol phosphate. L-Histidinol phosphate + 2-Oxoglutarate <=> 3-(Imidazol-4-yl)-2-oxopropyl phosphate + L-Glutamate (R03243, EC 2.6.1.9). Catalysed by histidinol-phosphate aminotransferase: hisC (Enr17x_08210).
8) L-Histidinol phosphate <=> L-Histidinol. L-Histidinol phosphate + H2O <=> L-Histidinol + Orthophosphate (R03013, EC 3.1.3.15). Catalysed by histidinol-phosphatase: hisN_2 (Enr17x_25910).
9) L-Histidinol <=> L-Histidinal. L-Histidinol + NAD+ <=> L-Histidinal + NADH + H+ (R03012, EC 1.1.1.23). Catalysed by histidinol dehydrogenase: hisD (Enr17x_23680).
10) L-Histidinal <=> L-Histidine. L-Histidinal + H2O + NAD+ <=> L-Histidine + NADH + H+ (R01163, EC 1.1.1.23). Catalysed by histidinol dehydrogenase: hisD.

Heme biosynthesis, plants and bacteria, glutamate => heme (module M00121, partly present):
1) L-Glutamate <=> L-Glutamyl-tRNA(Glu). tRNA(Glu) + L-Glutamate + ATP <=> L-Glutamyl-tRNA(Glu) + Diphosphate + AMP (R05578, EC 6.1.1.17). Catalysed by glutamyl-tRNA synthetase: gltX (Enr17x_11000).
2) L-Glutamyl-tRNA(Glu) <=> (S)-4-Amino-5-oxopentanoate. L-Glutamyl-tRNA(Glu) + NADPH + H+ <=> (S)-4-Amino-5-oxopentanoate + tRNA(Glu) + NADP+ (R04109, EC 1.2.1.70). Catalysed by glutamyl-tRNA reductase: hemA (Enr17x_22180).
3) (S)-4-Amino-5-oxopentanoate <=> 5-Aminolevulinate. 5-Aminolevulinate <=> (S)-4-Amino-5-oxopentanoate (R02272, EC 5.4.3.8). Catalysed by glutamate-1-semialdehyde 2,1-aminomutase: hemL_1 (Enr17x_43700), kat (Enr17x_45890), hemL_2 (Enr17x_47670).
4) 5-Aminolevulinate <=> Porphobilinogen. 2 5-Aminolevulinate <=> Porphobilinogen + 2 H2O (R00036, EC 4.2.1.24). Catalysed by porphobilinogen synthase: hemB (Enr17x_45000).
5) Porphobilinogen <=> Hydroxymethylbilane. 4 Porphobilinogen + H2O <=> Hydroxymethylbilane + 4 Ammonia (R00084, EC 2.5.1.61). Catalysed by hydroxymethylbilane synthase: hemC (Enr17x_54980).
6) Hydroxymethylbilane <=> Uroporphyrinogen III. Hydroxymethylbilane <=> Uroporphyrinogen III + H2O (R03165, EC 4.2.1.75). Catalysed by uroporphyrinogen-III synthase: Enr17x_24780; uroporphyrinogen III methyltransferase / synthase: nasF (Enr17x_55390).
7) Uroporphyrinogen III <=> Coproporphyrinogen III. Uroporphyrinogen III <=> Coproporphyrinogen III + 4 CO2 (R03197, EC 4.1.1.37). Catalysed by uroporphyrinogen decarboxylase: hemE (Enr17x_24790).
8) Coproporphyrinogen III <=> Protoporphyrinogen IX. Reaction R03220 or R06895. No gene is listed for this step.
9) Protoporphyrinogen IX <=> Protoporphyrin. Protoporphyrinogen IX + 3 Oxygen <=> Protoporphyrin + 3 Hydrogen peroxide (R03222, EC 1.3.3.4). Catalysed by protoporphyrinogen/coproporphyrinogen III oxidase: hemY (Enr17x_24800).
10) Protoporphyrin <=> Heme. Protoporphyrin + Fe2+ <=> Heme + 2 H+ (R00310, EC 4.98.1.1). Catalysed by protoporphyrin/coproporphyrin ferrochelatase: hemH (Enr17x_14690).

Riboflavin biosynthesis, plants and bacteria, GTP => riboflavin/FMN/FAD (module M00125, partly present):
1) GTP <=> 2,5-Diamino-6-(5-phospho-D-ribosylamino)pyrimidin-4(3H)-one. GTP + 4 H2O <=> Formate + 2,5-Diamino-6-(5-phospho-D-ribosylamino)pyrimidin-4(3H)-one + 2 Orthophosphate (R00425, EC 3.5.4.25). Catalysed by 3,4-dihydroxy 2-butanone 4-phosphate synthase / GTP cyclohydrolase II: ribBA (Enr17x_12670).
2) 2,5-Diamino-6-(5-phospho-D-ribosylamino)pyrimidin-4(3H)-one <=> 5-Amino-6-(5'-phosphoribosylamino)uracil. 2,5-Diamino-6-(5-phospho-D-ribosylamino)pyrimidin-4(3H)-one + H2O <=> 5-Amino-6-(5'-phosphoribosylamino)uracil + Ammonia (R03459, EC 3.5.4.26). Catalysed by diaminohydroxyphosphoribosylaminopyrimidine deaminase / 5-amino-6-(5-phosphoribosylamino)uracil reductase: ribD (Enr17x_59820).
3) 5-Amino-6-(5'-phosphoribosylamino)uracil <=> 5-Amino-6-(5'-phospho-D-ribitylamino)uracil. 5-Amino-6-(5'-phospho-D-ribitylamino)uracil + NADP+ <=> 5-Amino-6-(5'-phosphoribosylamino)uracil + NADPH + H+ (R03458, EC 1.1.1.193). Catalysed by diaminohydroxyphosphoribosylaminopyrimidine deaminase / 5-amino-6-(5-phosphoribosylamino)uracil reductase: ribD.
4) 5-Amino-6-(5'-phospho-D-ribitylamino)uracil <=> 5-Amino-6-(1-D-ribitylamino)uracil. Reaction R07280. No gene is listed for this step.
5) New starting compound: D-Ribulose 5-phosphate <=> L-3,4-Dihydroxybutan-2-one 4-phosphate. D-Ribulose 5-phosphate <=> L-3,4-Dihydroxybutan-2-one 4-phosphate + Formate (R07281, EC 4.1.99.12). Catalysed by 3,4-dihydroxy 2-butanone 4-phosphate synthase / GTP cyclohydrolase II: ribBA.
6) 5-Amino-6-(1-D-ribitylamino)uracil + L-3,4-Dihydroxybutan-2-one 4-phosphate <=> 6,7-Dimethyl-8-(D-ribityl)lumazine. 5-Amino-6-(1-D-ribitylamino)uracil + L-3,4-Dihydroxybutan-2-one 4-phosphate <=> 6,7-Dimethyl-8-(D-ribityl)lumazine + 2 H2O + Orthophosphate (R04457, EC 2.5.1.78). Catalysed by 6,7-dimethyl-8-ribityllumazine synthase: ribH (Enr17x_40800).
7) 6,7-Dimethyl-8-(D-ribityl)lumazine <=> Riboflavin. 2 6,7-Dimethyl-8-(D-ribityl)lumazine <=> Riboflavin + 5-Amino-6-(1-D-ribitylamino)uracil (R00066, EC 2.5.1.9). Catalysed by riboflavin synthase: ribE (Enr17x_58380).
8) Riboflavin <=> FMN. ATP + Riboflavin <=> ADP + FMN (R00549, EC 2.7.1.26). Catalysed by riboflavin kinase / FMN adenylyltransferase: ribF (Enr17x_25180).
9) FMN <=> FAD. ATP + FMN <=> Diphosphate + FAD (R00161, EC 2.7.7.2). Catalysed by riboflavin kinase / FMN adenylyltransferase: ribF.

C5 isoprenoid biosynthesis, non-mevalonate pathway (module M00096, partly present):
1) D-Glyceraldehyde 3-phosphate + Pyruvate <=> 1-Deoxy-D-xylulose 5-phosphate. Pyruvate + D-Glyceraldehyde 3-phosphate <=> 1-Deoxy-D-xylulose 5-phosphate + CO2 (R05636, EC 2.2.1.7). Catalysed by 1-deoxy-D-xylulose-5-phosphate synthase: dxs_1 (Enr17x_13720).
2) 1-Deoxy-D-xylulose 5-phosphate <=> 2-C-Methyl-D-erythritol 4-phosphate. 2-C-Methyl-D-erythritol 4-phosphate + NADP+ <=> 1-Deoxy-D-xylulose 5-phosphate + NADPH + H+ (R05688, EC 1.1.1.267). Catalysed by 1-deoxy-D-xylulose-5-phosphate reductoisomerase: dxr (Enr17x_51210).
3) 2-C-Methyl-D-erythritol 4-phosphate <=> 4-(Cytidine 5'-diphospho)-2-C-methyl-D-erythritol. 2-C-Methyl-D-erythritol 4-phosphate + CTP <=> 4-(Cytidine 5'-diphospho)-2-C-methyl-D-erythritol + Diphosphate (R05633, EC 2.7.7.60). Catalysed by 2-C-methyl-D-erythritol 4-phosphate cytidylyltransferase: ispD (Enr17x_54880).
4) 4-(Cytidine 5'-diphospho)-2-C-methyl-D-erythritol <=> 2-Phospho-4-(cytidine 5'-diphospho)-2-C-methyl-D-erythritol. 4-(Cytidine 5'-diphospho)-2-C-methyl-D-erythritol + ATP <=> 2-Phospho-4-(cytidine 5'-diphospho)-2-C-methyl-D-erythritol + ADP (R05634, EC 2.7.1.148). Catalysed by 4-diphosphocytidyl-2-C-methyl-D-erythritol kinase: ispE (Enr17x_47170).
5) 2-Phospho-4-(cytidine 5'-diphospho)-2-C-methyl-D-erythritol <=> 2-C-Methyl-D-erythritol 2,4-cyclodiphosphate. 2-Phospho-4-(cytidine 5'-diphospho)-2-C-methyl-D-erythritol <=> 2-C-Methyl-D-erythritol 2,4-cyclodiphosphate + CMP (R05637, EC 4.6.1.12). Catalysed by 2-C-methyl-D-erythritol 2,4-cyclodiphosphate synthase: ispF (Enr17x_11230).
6) 2-C-Methyl-D-erythritol 2,4-cyclodiphosphate <=> 1-Hydroxy-2-methyl-2-butenyl 4-diphosphate. 2-C-Methyl-D-erythritol 2,4-cyclodiphosphate + 2 Reduced ferredoxin <=> 1-Hydroxy-2-methyl-2-butenyl 4-diphosphate + H2O + 2 Oxidized ferredoxin (R08689, EC 1.17.7.1). Catalysed by (E)-4-hydroxy-3-methylbut-2-enyl-diphosphate synthase: ispG (Enr17x_52380). Alternatively: 1-Hydroxy-2-methyl-2-butenyl 4-diphosphate + H2O + Oxidized flavodoxin <=> 2-C-Methyl-D-erythritol 2,4-cyclodiphosphate + Reduced flavodoxin (R10859, EC 1.17.7.3). Catalysed by (E)-4-hydroxy-3-methylbut-2-enyl-diphosphate synthase: ispG.
7) 1-Hydroxy-2-methyl-2-butenyl 4-diphosphate <=> Isopentenyl diphosphate. 1-Hydroxy-2-methyl-2-butenyl 4-diphosphate + 2 Reduced ferredoxin + 2 H+ <=> Isopentenyl diphosphate + 2 Oxidized ferredoxin + H2O (R05884, EC 1.17.7.4). Catalysed by 4-hydroxy-3-methylbut-2-en-1-yl diphosphate reductase: ispH (Enr17x_46080).
8) Isopentenyl diphosphate <=> Dimethylallyl diphosphate. Reaction R01123. No gene is listed for this step.

Threonine biosynthesis, aspartate => homoserine => threonine (module M00018, partly present):
1) L-Aspartate <=> 4-Phospho-L-aspartate. Reaction R00480 (lysC), as in step 1 of module M00527.
2) 4-Phospho-L-aspartate <=> L-Aspartate 4-semialdehyde. Reaction R02291 (asd), as in step 2 of module M00527.
3) L-Aspartate 4-semialdehyde <=> L-Homoserine. L-Homoserine + NAD+ <=> L-Aspartate 4-semialdehyde + NADH + H+ (R01773, EC 1.1.1.3). Catalysed by homoserine dehydrogenase: hom (Enr17x_05670). Alternatively: L-Homoserine + NADP+ <=> L-Aspartate 4-semialdehyde + NADPH + H+ (R01775, EC 1.1.1.3). Catalysed by homoserine dehydrogenase: hom.
4) L-Homoserine <=> O-Phospho-L-homoserine. Reaction R01771. No gene is listed for this step.
5) O-Phospho-L-homoserine <=> L-Threonine. O-Phospho-L-homoserine + H2O <=> L-Threonine + Orthophosphate (R01466, EC 4.2.3.1). Catalysed by threonine synthase: thrC_1 (Enr17x_17040), thrC_2 (Enr17x_20110), thrC_3 (Enr17x_59840).

Trehalose biosynthesis, D-glucose-1P => trehalose (module M00565, partly present):
1) D-Glucose 1-phosphate <=> ADP-glucose. ATP + D-Glucose 1-phosphate <=> Diphosphate + ADP-glucose (R00948, EC 2.7.7.27). Catalysed by glucose-1-phosphate adenylyltransferase: glgC_1 (Enr17x_44530), glgC_2 (Enr17x_48270).
2) ADP-glucose <=> Amylose. ADP-glucose + Amylose <=> ADP + Amylose (R02421, EC 2.4.1.21). Catalysed by starch synthase: glgA (Enr17x_44430).
3) Amylose <=> Starch (R02110, EC 2.4.1.18). Catalysed by 1,4-alpha-glucan branching enzyme: glgB (Enr17x_24760).
4) Starch <=> Maltodextrin. Starch + n H2O <=> (n+1) Maltodextrin (R11261, EC 3.2.1.68). Catalysed by isoamylase: glgX_1 (Enr17x_03840), glgX_2 (Enr17x_19380), glgX_3 (Enr17x_35870).
5) Maltodextrin <=> 1-alpha-D-[(1->4)-alpha-D-Glucosyl](n-1)-alpha-D-glucopyranoside. Reaction R01824. No gene is listed for this step.
6) 1-alpha-D-[(1->4)-alpha-D-Glucosyl](n-1)-alpha-D-glucopyranoside <=> alpha,alpha-Trehalose. 1-alpha-D-[(1->4)-alpha-D-Glucosyl](n-1)-alpha-D-glucopyranoside + H2O <=> alpha,alpha-Trehalose + Maltodextrin (R11256, EC 3.2.1.141). Catalysed by maltooligosyltrehalose trehalohydrolase: treZ (Enr17x_26950).

Glyoxylate cycle (module M00012, partly present):
1) Acetyl-CoA + Oxaloacetate <=> Citrate. Citrate + CoA <=> Acetyl-CoA + H2O + Oxaloacetate (R00351, EC 2.3.3.1, 2.3.3.5). Catalysed by citrate synthase: citZ_1 (Enr17x_47930), citZ_2 (Enr17x_54990).
2) Citrate <=> cis-Aconitate. Citrate <=> cis-Aconitate + H2O (R01325, EC 4.2.1.3). Catalysed by aconitate hydratase: acn (Enr17x_13010).
3) cis-Aconitate <=> Isocitrate. Isocitrate <=> cis-Aconitate + H2O (R01900, EC 4.2.1.3). Catalysed by aconitate hydratase: acn.
4) Isocitrate <=> Glyoxylate. Reaction R00479. No gene is listed for this step.
5) Acetyl-CoA + Glyoxylate => (S)-Malate. Reaction R00472 or R00473 then R10612. No gene is listed for this step.
6) (S)-Malate <=> Oxaloacetate. (S)-Malate + NAD+ <=> Oxaloacetate + NADH + H+ (R00342, EC 1.1.1.37). Catalysed by malate dehydrogenase: mdh (Enr17x_36640).

Pantothenate biosynthesis, valine/L-aspartate => pantothenate (module M00119, partly present):
1) L-Valine <=> 3-Methyl-2-oxobutanoic acid. Reaction R01214 (ilvE_1, dat, ilvE_2), as in step 5 of module M00019.
2) 3-Methyl-2-oxobutanoic acid <=> 2-Dehydropantoate. 5,10-Methylenetetrahydrofolate + 3-Methyl-2-oxobutanoic acid + H2O <=> Tetrahydrofolate + 2-Dehydropantoate (R01226, EC 2.1.2.11). Catalysed by 3-methyl-2-oxobutanoate hydroxymethyltransferase: panB (Enr17x_25290).
3) 2-Dehydropantoate <=> (R)-Pantoate. Reaction R02472. No gene is listed for this step.
4) New starting compound: L-Aspartate <=> beta-Alanine. L-Aspartate <=> beta-Alanine + CO2 (R00489, EC 4.1.1.11, 4.1.1.15). Catalysed by aspartate 1-decarboxylase: panD (Enr17x_22150); glutamate decarboxylase: gadB (Enr17x_57380).
5) (R)-Pantoate + beta-Alanine <=> Pantothenate. ATP + (R)-Pantoate + beta-Alanine <=> AMP + Diphosphate + Pantothenate (R02473, EC 6.3.2.1). Catalysed by pantoate--beta-alanine ligase: panC (Enr17x_11640).

Phenylalanine biosynthesis, chorismate => phenylpyruvate => phenylalanine (module M00024, partly present):
1) Chorismate <=> Prephenate (R01715, EC 5.4.99.5). Catalysed by chorismate mutase: aroH (Enr17x_12410); chorismate mutase / prephenate dehydratase: pheA (Enr17x_22030).
2) Prephenate <=> Phenylpyruvate. Prephenate <=> Phenylpyruvate + H2O + CO2 (R01373, EC 4.2.1.51). Catalysed by chorismate mutase / prephenate dehydratase: pheA.
3) Phenylpyruvate <=> L-Phenylalanine. L-Phenylalanine + 2-Oxoglutarate <=> Phenylpyruvate + L-Glutamate (R00694, EC 2.6.1.1, 2.6.1.9). Catalysed by aspartate aminotransferase: Enr17x_47240; histidinol-phosphate aminotransferase: hisC.

C10-C20 isoprenoid biosynthesis, bacteria (module M00364, partly present):
1) Dimethylallyl diphosphate + Isopentenyl diphosphate <=> Geranyl diphosphate. Dimethylallyl diphosphate + Isopentenyl diphosphate <=> Diphosphate + Geranyl diphosphate (R01658, EC 2.5.1.1). Catalysed by geranylgeranyl diphosphate synthase, type I: sdsA (Enr17x_47520); geranylgeranyl diphosphate synthase, type II: Enr17x_13730.
2) Geranyl diphosphate + Isopentenyl diphosphate <=> trans,trans-Farnesyl diphosphate. Geranyl diphosphate + Isopentenyl diphosphate <=> Diphosphate + trans,trans-Farnesyl diphosphate (R02003, EC 2.5.1.10). Catalysed by geranylgeranyl diphosphate synthase, type I: sdsA; geranylgeranyl diphosphate synthase, type II: Enr17x_13730.
3) trans,trans-Farnesyl diphosphate + Isopentenyl diphosphate <=> Geranylgeranyl diphosphate. trans,trans-Farnesyl diphosphate + Isopentenyl diphosphate <=> Diphosphate + Geranylgeranyl diphosphate (R02061, EC 2.5.1.29). Catalysed by geranylgeranyl diphosphate synthase, type I: sdsA; geranylgeranyl diphosphate synthase, type II: Enr17x_13730.

Zeaxanthin biosynthesis, lycopene => beta-carotene => zeaxanthin (module M01045, partly present):
1) Lycopene <=> gamma-Carotene. Reaction R05341. No gene is listed for this step.
2) gamma-Carotene <=> beta-Carotene. Reaction R03824. No gene is listed for this step.
3) beta-Carotene <=> beta-Cryptoxanthin. beta-Carotene + 2 Reduced ferredoxin + H+ + Oxygen <=> beta-Cryptoxanthin + 2 Oxidized ferredoxin + H2O (R07558, EC 1.14.13.-). Catalysed by beta-carotene hydroxylase: Enr17x_03480.
4) beta-Cryptoxanthin <=> Zeaxanthin. beta-Cryptoxanthin + 2 Reduced ferredoxin + H+ + Oxygen <=> Zeaxanthin + 2 Oxidized ferredoxin + H2O (R07559, EC 1.14.13.-). Catalysed by beta-carotene hydroxylase: Enr17x_03480.

Further reactions:
  Geranylgeranyl diphosphate <=> Prephytoene diphosphate. 2 Geranylgeranyl diphosphate <=> Diphosphate + Prephytoene diphosphate (R02065, EC 2.5.1.32). Catalysed by 15-cis-phytoene synthase: crtB_2 (Enr17x_10890).
  Prephytoene diphosphate <=> 15-cis-Phytoene. Prephytoene diphosphate <=> Diphosphate + 15-cis-Phytoene (R04218, EC 2.5.1.32). Catalysed by 15-cis-phytoene synthase: crtB_2.
  Acetyl-CoA <=> Acetoacetyl-CoA. 2 Acetyl-CoA <=> CoA + Acetoacetyl-CoA (R00238, EC 2.3.1.9). Catalysed by acetyl-CoA C-acetyltransferase: Enr17x_36970.
  trans-Anhydromevalonate 5-phosphate <=> Isopentenyl phosphate. trans-Anhydromevalonate 5-phosphate <=> Isopentenyl phosphate + CO2 (R12895, EC 4.1.1.126). Catalysed by flavin prenyltransferase: Enr17x_11310.
  (1R,6R)-6-Hydroxy-2-succinylcyclohexa-2,4-diene-1-carboxylate <=> 2-Succinylbenzoate. 2-Succinylbenzoate + H2O <=> (1R,6R)-6-Hydroxy-2-succinylcyclohexa-2,4-diene-1-carboxylate (R04031, EC 4.2.1.113). Catalysed by o-succinylbenzoate synthase: menC (Enr17x_24300).
  2-Phosphoglycolate <=> Glycolate. 2-Phosphoglycolate + H2O <=> Glycolate + Orthophosphate (R01334, EC 3.1.3.18). Catalysed by phosphoglycolate phosphatase: Enr17x_53930.
  Glycolate + Oxygen <=> Glyoxylate + Hydrogen peroxide (R00475, EC 1.1.3.15). Catalysed by glycolate dehydrogenase FAD-linked subunit: Enr17x_24430; glycolate dehydrogenase FAD-binding subunit: Enr17x_24420; glycolate dehydrogenase iron-sulfur subunit: lutA_2 (Enr17x_24410).
  Hydrogen peroxide <=> Oxygen. 2 Hydrogen peroxide <=> Oxygen + 2 H2O (R00009, EC 1.11.1.6). Catalysed by catalase: katA (Enr17x_20560).
  Glyoxylate + L-Glutamate <=> 2-Oxoglutarate + Glycine. Glycine + 2-Oxoglutarate <=> Glyoxylate + L-Glutamate (R00372, EC 2.6.1.44, 2.6.1.-). Catalysed by alanine-glyoxylate transaminase / serine-glyoxylate transaminase / serine-pyruvate transaminase: pucG (Enr17x_49240); 2-aminoadipate transaminase: lysN (Enr17x_59160).
  Glycine <=> L-Serine. 5,10-Methylenetetrahydrofolate + Glycine + H2O <=> Tetrahydrofolate + L-Serine (R00945, EC 2.1.2.1). Catalysed by glycine hydroxymethyltransferase: glyA (Enr17x_23690).
  L-Serine + Glyoxylate <=> Hydroxypyruvate + Glycine (R00588, EC 2.6.1.45). Catalysed by alanine-glyoxylate transaminase / serine-glyoxylate transaminase / serine-pyruvate transaminase: pucG.
  Glycine <=> Ammonia. Glycine + Tetrahydrofolate + NAD+ <=> 5,10-Methylenetetrahydrofolate + Ammonia + CO2 + NADH + H+ (R01221, EC 1.4.1.27). Catalysed by glycine cleavage system P protein (glycine dehydrogenase) subunit 1: gcvPA (Enr17x_12840); glycine cleavage system P protein (glycine dehydrogenase) subunit 2: gcvPB (Enr17x_12830); dihydrolipoyl dehydrogenase: lpdA (Enr17x_36610), lpd (Enr17x_45550); glycine cleavage system T protein (aminomethyltransferase): gcvT_1 (Enr17x_13580); glycine cleavage system H protein: gcvH_1 (Enr17x_12850), gcvH_2 (Enr17x_47490).
  Demethylmenaquinol <=> Menaquinol. Demethylmenaquinol + S-Adenosyl-L-methionine <=> Menaquinol + S-Adenosyl-L-homocysteine (R09736, EC 2.1.1.163). Catalysed by demethylmenaquinone methyltransferase / 2-methoxy-6-polyprenyl-1,4-benzoquinol methylase: ubiE_1 (Enr17x_11300).
  4-Hydroxybenzoate + all-trans-Polyprenyl diphosphate <=> 4-Hydroxy-3-polyprenylbenzoate. all-trans-Polyprenyl diphosphate + 4-Hydroxybenzoate <=> 4-Hydroxy-3-polyprenylbenzoate + Diphosphate (R05000, EC 2.5.1.39). Catalysed by 4-hydroxybenzoate polyprenyltransferase: Enr17x_50730.
  4-Hydroxy-3-polyprenylbenzoate <=> 2-Polyprenylphenol. 2-Polyprenylphenol + CO2 <=> 4-Hydroxy-3-polyprenylbenzoate (R04985, EC 4.1.1.98). Catalysed by 4-hydroxy-3-polyprenylbenzoate decarboxylase: Enr17x_10940, ubiD (Enr17x_11290); flavin prenyltransferase: Enr17x_11310.
  2-Methoxy-6-all-trans-polyprenyl-1,4-benzoquinol <=> 5-Methoxy-2-methyl-3-(all-trans-polyprenyl)benzene-1,4-diol. S-Adenosyl-L-methionine + 2-Methoxy-6-all-trans-polyprenyl-1,4-benzoquinol <=> S-Adenosyl-L-homocysteine + 5-Methoxy-2-methyl-3-(all-trans-polyprenyl)benzene-1,4-diol (R09737, EC 2.1.1.201). Catalysed by demethylmenaquinone methyltransferase / 2-methoxy-6-polyprenyl-1,4-benzoquinol methylase: ubiE_1.
  D-Fructose 6-phosphate <=> D-Mannose 6-phosphate. D-Mannose 6-phosphate <=> D-Fructose 6-phosphate (R00772, EC 5.3.1.8). Catalysed by mannose-6-phosphate isomerase: gmuF (Enr17x_22680).
  D-Mannose 6-phosphate <=> D-Mannose 1-phosphate (R01818, EC 5.4.2.8). Catalysed by phosphomannomutase: algC_1 (Enr17x_30490), algC_2 (Enr17x_45220).
  D-Mannose 1-phosphate <=> GDP-mannose. GTP + D-Mannose 1-phosphate <=> Diphosphate + GDP-mannose (R00885, EC 2.7.7.13). Catalysed by mannose-1-phosphate guanylyltransferase: manC (Enr17x_35750).
  Tetracycline <=> Chlortetracycline. Tetracycline + FADH2 + Cl- + Oxygen + H+ <=> Chlortetracycline + FAD + 2 H2O (R11478, EC 1.14.19.49). Catalysed by tetracycline 7-halogenase / FADH2 O2-dependent halogenase: Enr17x_33880.
  Uroporphyrinogen III <=> Precorrin 2. 2 S-Adenosyl-L-methionine + Uroporphyrinogen III <=> 2 S-Adenosyl-L-homocysteine + Precorrin 2 (R03194, EC 2.1.1.107). Catalysed by uroporphyrinogen III methyltransferase / synthase: nasF.
  Anthraniloyl-CoA <=> 2-Methylquinolin-4-ol. Anthraniloyl-CoA + 2 Malonyl-CoA <=> 2-Methylquinolin-4-ol + 3 CO2 + 3 CoA (R12049, EC 2.3.1.-). Catalysed by acyl carrier protein: acpP_1 (Enr17x_13180), acpP_2 (Enr17x_39240), acpP_3 (Enr17x_48160).
  Indoleglycerol phosphate <=> Indole. Indoleglycerol phosphate <=> Indole + D-Glyceraldehyde 3-phosphate (R02340, EC 4.2.1.20). Catalysed by tryptophan synthase alpha chain: trpA; tryptophan synthase beta chain: trpB.
  L-Methionine <=> S-Adenosyl-L-methionine. Orthophosphate + Diphosphate + S-Adenosyl-L-methionine <=> ATP + L-Methionine + H2O (R00177, EC 2.5.1.6). Catalysed by S-adenosylmethionine synthetase: metK (Enr17x_21850), Enr17x_40100.
  O-Phospho-L-serine <=> N-[(2S)-2-Amino-2-carboxyethyl]-L-glutamate. O-Phospho-L-serine + L-Glutamate <=> N-[(2S)-2-Amino-2-carboxyethyl]-L-glutamate + Orthophosphate (R11705, EC 2.5.1.140). Catalysed by N-(2-amino-2-carboxyethyl)-L-glutamate synthase: sbnA (Enr17x_00110).
  Monodechloroaminopyrrolnitrin <=> Aminopyrrolnitrin. Monodechloroaminopyrrolnitrin + FADH2 + Cl- + Oxygen + H+ <=> Aminopyrrolnitrin + FAD + 2 H2O (R11106, EC 1.14.19.-). Catalysed by tetracycline 7-halogenase / FADH2 O2-dependent halogenase: Enr17x_33880.
  Fe-coproporphyrin III <=> Heme. Fe-coproporphyrin III + 2 Hydrogen peroxide <=> Heme + 2 CO2 + 4 H2O (R11522, EC 1.3.98.5). Catalysed by hydrogen peroxide-dependent heme synthase: Enr17x_30080.
  L-Arogenate <=> L-Phenylalanine. L-Arogenate <=> L-Phenylalanine + H2O + CO2 (R00691, EC 4.2.1.51). Catalysed by chorismate mutase / prephenate dehydratase: pheA.
  trans,trans-Farnesyl diphosphate <=> di-trans,poly-cis-Undecaprenyl diphosphate. trans,trans-Farnesyl diphosphate + 8 Isopentenyl diphosphate <=> di-trans,poly-cis-Undecaprenyl diphosphate + 8 Diphosphate (R06447, EC 2.5.1.31). Catalysed by undecaprenyl diphosphate synthase: Enr17x_47360.
  trans,trans-Farnesyl diphosphate <=> all-trans-Octaprenyl diphosphate. trans,trans-Farnesyl diphosphate + 5 Isopentenyl diphosphate <=> all-trans-Octaprenyl diphosphate + 5 Diphosphate (R09248, EC 2.5.1.90). Catalysed by octaprenyl-diphosphate synthase: ispB (Enr17x_09510).
